A KEGG organism pathway
Organism: Aeromonas sp. CA23 (Prokaryotes > Bacteria > other Gammaproteobacteria > Aeromonas)
Genes are placed on KEGG's reference pathway by orthology. The organism may not use every step.
Only part of this genome's gene assignments is listed here.

Reaction sequence 1 (genes listed for only part of it)
1. Nitrate => Nitrite. Reaction R00798 or R09497 or R03071.
2. Nitrite => Ammonia. Ammonia + 3 NAD+ + 2 H2O <=> Nitrite + 3 NADH + 3 H+ (R00787, EC 1.7.1.15). Catalysed by nitrite reductase (NADH) small subunit: nirD (CK910_05965), nirD (CK910_10010). Alternatively: Ammonia + 2 H2O + 6 Ferricytochrome c <=> Nitrite + 6 Ferrocytochrome c + 6 H+ (R05712, EC 1.7.2.2). Catalysed by nitrite reductase (cytochrome c-552): nrfA (CK910_15705).

Further reactions
- L-Glutamate <=> Ammonia. L-Glutamate + NAD+ + H2O <=> 2-Oxoglutarate + Ammonia + NADH + H+ (R00243, EC 1.4.1.2). Catalysed by glutamate dehydrogenase: CK910_16605.

This pathway is Nitrogen metabolism - Aeromonas sp. CA23.
KEGG pathway aero00910
Class: Metabolism > Energy metabolism

Modules complete in this genome
- Dissimilatory nitrate reduction, nitrate => ammonia (M00530)
